# Mycolic acid biosynthesis - Variovorax sp. EBFNA2
KEGG pathway vae00074
Organism: Variovorax sp. EBFNA2 (Prokaryotes > Bacteria > Betaproteobacteria > Variovorax)
The steps and any description are KEGG's general ones. This genome's genes are matched to them by orthology.
Only part of this genome's gene assignments is listed here.
Class: Metabolism > Lipid metabolism

Mycolic acids are alpha-alkyl, beta-hydroxy long-chain fatty acids, which are essential components of the cell walls of mycobacteria and related bacteria such as Nocardia and Rhodococcus. The structures of mycolic acids are composed of a meromycolic chain and an alpha-branch. Functional groups and carbon chain lengths vary depending on the genus, species and strain levels of bacteria. Corynebacteria also synthesize mycolic acids, called corynomycolic acids, which are shorter and less modified than mycobacterial mycolic acids. In mycobacteria, the biosynthetic pathway starts with de novo synthesis and elongation of fatty acids by FAS I and FAS II, respectively. FAS II products undergo further elongation, desaturation and modification to produce meromycolic acids, while carboxylation of very-long-chain acyl-CoA further elongated by FAS I yields carboxyacyl-CoA (alpha-branch). Mycolic beta-ketoester formed by condensation of the activated meromycolic chain and the carboxylated acyl chain, upon reduction, leads to the mature mycolate, TMM (trehalose monomycolate). Mycolyltransferase (Ag85) then catalyzes the transfer of a mycolate from TMM to the cell wall arabinogalactan and to other TMMs to form mAGP and TDM (trehalose dimycolate), respectively.

## Reactions
- Malonyl-CoA + Acyl-carrier protein => Malonyl-[acyl-carrier protein]. Malonyl-CoA + Acyl-carrier protein <=> CoA + Malonyl-[acyl-carrier protein] (R01626, EC 2.3.1.39). Catalysed by [acyl-carrier-protein] S-malonyltransferase: fabD (RZE79_23865), RZE79_32380.
- Apo-[acyl-carrier protein] => Acyl-carrier protein. CoA + Apo-[acyl-carrier protein] <=> Adenosine 3',5'-bisphosphate + Acyl-carrier protein (R01625, EC 2.7.8.7). Catalysed by holo-[acyl-carrier protein] synthase: acpS (RZE79_23780).
